# Ribosome - Acinetobacter baumannii BJAB07104
KEGG pathway abj03010
Organism: Acinetobacter baumannii BJAB07104 (Prokaryotes > Bacteria > other Gammaproteobacteria > Acinetobacter)
Projected from a reference pathway through KEGG orthologs, so not all of it need apply to this organism.
Class: Genetic Information Processing > Translation

[Genes]
BJAB07104_rRNA10: 16S ribosomal RNA [K01977]
BJAB07104_rRNA15: 16S ribosomal RNA [K01977]
BJAB07104_rRNA18: 16S ribosomal RNA [K01977]
BJAB07104_rRNA3: 16S ribosomal RNA [K01977]
BJAB07104_rRNA4: 16S ribosomal RNA [K01977]
BJAB07104_rRNA7: 16S ribosomal RNA [K01977]
BJAB07104_rRNA11: 23S ribosomal RNA [K01980]
BJAB07104_rRNA14: 23S ribosomal RNA [K01980]
BJAB07104_rRNA17: 23S ribosomal RNA [K01980]
BJAB07104_rRNA2: 23S ribosomal RNA [K01980]
BJAB07104_rRNA5: 23S ribosomal RNA [K01980]
BJAB07104_rRNA8: 23S ribosomal RNA [K01980]
BJAB07104_rRNA1: 5S ribosomal RNA [K01985]
BJAB07104_rRNA12: 5S ribosomal RNA [K01985]
BJAB07104_rRNA13: 5S ribosomal RNA [K01985]
BJAB07104_rRNA16: 5S ribosomal RNA [K01985]
BJAB07104_rRNA6: 5S ribosomal RNA [K01985]
BJAB07104_rRNA9: 5S ribosomal RNA [K01985]
BJAB07104_02133: Ribosomal protein S1 [K02945]
BJAB07104_02682: Ribosomal protein S2 [K02967]
BJAB07104_03360: Ribosomal protein S3 [K02982]
BJAB07104_03342: Ribosomal protein S4-related protein [K02986]
BJAB07104_03349: Ribosomal protein S5 [K02988]
BJAB07104_02531: Ribosomal protein S6 [K02990]
BJAB07104_00867: Ribosomal protein S7 [K02992]
BJAB07104_03352: Ribosomal protein S8 [K02994]
BJAB07104_03289: Ribosomal protein S9 [K02996]
BJAB07104_03367: Ribosomal protein S10 [K02946]
BJAB07104_03343: Ribosomal protein S11 [K02948]
BJAB07104_00866: Ribosomal protein S12 [K02950]
BJAB07104_03344: Ribosomal protein S13 [K02952]
BJAB07104_03353: Ribosomal protein S14 [K02954]
BJAB07104_00416: Ribosomal protein S15P/S13E [K02956]
BJAB07104_03452: Ribosomal protein S16 [K02959]
BJAB07104_03357: Ribosomal protein S17 [K02961]
BJAB07104_02532: Ribosomal protein S18 [K02963]
BJAB07104_03362: Ribosomal protein S19 [K02965]
BJAB07104_02108: Ribosomal protein S20 [K02968]
BJAB07104_02603: Ribosomal protein S21 [K02970]
BJAB07104_00343: Ribosomal protein L1 [K02863]
BJAB07104_03363: Ribosomal protein L2 [K02886]
BJAB07104_03366: Ribosomal protein L3 [K02906]
BJAB07104_03365: Ribosomal protein L4 [K02926]
BJAB07104_03354: Ribosomal protein L5 [K02931]
BJAB07104_03351: Ribosomal protein L6P/L9E [K02933]
BJAB07104_02533: Ribosomal protein L9 [K02939]
BJAB07104_00344: Ribosomal protein L10 [K02864]
BJAB07104_00342: Ribosomal protein L11 [K02867]
BJAB07104_00345: Ribosomal protein L7/L12 [K02935]
BJAB07104_03288: Ribosomal protein L13 [K02871]
BJAB07104_03356: Ribosomal protein L14 [K02874]
BJAB07104_03347: Ribosomal protein L15 [K02876]
BJAB07104_03359: Ribosomal protein L16/L10E [K02878]
BJAB07104_03340: Ribosomal protein L17 [K02879]
BJAB07104_03350: Ribosomal protein L18 [K02881]
BJAB07104_03449: Ribosomal protein L19 [K02884]
BJAB07104_00647: Ribosomal protein L20 [K02887]
BJAB07104_03065: Ribosomal protein L21 [K02888]
BJAB07104_03361: Ribosomal protein L22 [K02890]
BJAB07104_03364: Ribosomal protein L23 [K02892]
BJAB07104_03355: Ribosomal protein L24 [K02895]
BJAB07104_00836: Ribosomal protein L25 (general stress protein Ctc) [K02897]
BJAB07104_03064: Ribosomal protein L27 [K02899]
BJAB07104_00504: Ribosomal protein L28 [K02902]
BJAB07104_03358: hypothetical protein [K02904]
BJAB07104_03348: Ribosomal protein L30/L7E [K02907]
BJAB07104_00444: Ribosomal protein L31 [K02909]
BJAB07104_02790: Ribosomal protein L31 [K02909]
BJAB07104_00824: Ribosomal protein L32 [K02911]
BJAB07104_00503: Ribosomal protein L33 [K02913]
BJAB07104_00017: Ribosomal protein L34 [K02914]
BJAB07104_00646: Ribosomal protein L35 [K02916]
BJAB07104_03345: Ribosomal protein L36 [K02919]
